KBase model GCF_000020525.1: Exchange and demand reactions
Organism: Chloroherpeton thalassium ATCC 35110
63 reactions.

Boundary reactions, extracellular space, leaves the system: CO2; Gly-Gln; Vitamin B12r; Gly-Tyr; Gly-Phe; ala-L-asp-L; Gly-Cys; Gly-Leu; ala-L-glu-L; Salicin; Sorbitol; Dulcose; D-Mannose; Hg2+; gly-glu-L; D-Mannitol; Sucrose; met-L-ala-L; Maltose; HYXN; Ala-His; Ursin; Gly-Met; Choline; Cys-Gly; Urea; ala-L-Thr-L; 4-Hydroxy-benzylalcohol; Ala-Gln; Cd2+; Cbl; L-alanylglycine; Ala-Leu; gly-pro-L; BIOT; gly-asn-L; GLUM; gly-asp-L; TRHL; Pb; N-Acetyl-D-glucosamine; Vitamin B12; D-Fructose.

Boundary reactions, extracellular space, both ways: Fe2+; Co2+; Mg; Zn2+; Cl-; Mn2+; fe3; D-Glucose; NH3; Na+; Phosphate; Ca2+; K+; O2; H+; H2O; Cu2+; Sulfate.

Boundary reactions, cytosol, leaves the system: glycogen(n-1); Biomass.